Pantothenate and CoA biosynthesis in Yarrowia lipolytica
Subsystem of v4.1.2 (Halion1/dFBA-Y.lipo), a genome-scale metabolic model of Yarrowia lipolytica. It holds 25 reactions and 17 genes.

- 2-oxobutanoate + H+ + pyruvate → (S)-2-acetyl-2-hydroxybutanoate + carbon dioxide in the mitochondrion. 2-aceto-2-hydroxybutanoate synthase (EC 2.2.1.6), encoded by YALI0C00253g or (YALI0C09636g and YALI0C00253g). PMID 8972574. Reaction included due to orthology and bidirectional BLAST with S. cerevisiae gene, added by getModelFromHomology, manual curated grRules
- (S)-2-acetyl-2-hydroxybutanoate + H+ + NADPH → (2R,3R)-2,3-dihydroxy-3-methylpentanoate + NADP(+) in the mitochondrion. ketol-acid reductoisomerase (2-aceto-2-hydroxybutanoate) (EC 1.1.1.86), encoded by YALI0D03135g. PMID 3027658. Reaction included due to orthology and bidirectional BLAST with S. cerevisiae gene, added by getModelFromHomology
- (2R,3R)-2,3-dihydroxy-3-methylpentanoate → (S)-3-methyl-2-oxopentanoate + H2O in the mitochondrion. dihydroxy-acid dehydratase (2,3-dihydroxy-3-methylpentanoate) (EC 4.2.1.9), encoded by YALI0C23408g. PMID 14576278. Reaction included due to orthology and bidirectional BLAST with S. cerevisiae gene, added by getModelFromHomology
- 2-oxoglutarate + L-isoleucine ⇌ (S)-3-methyl-2-oxopentanoate + L-glutamate in the mitochondrion. isoleucine transaminase (EC 2.6.1.42), encoded by YALI0D01265g. PMID 8798704. Reaction included due to orthology and bidirectional BLAST with S. cerevisiae gene, added by getModelFromHomology
- 2-oxoglutarate + L-leucine ⇌ 4-methyl-2-oxopentanoate + L-glutamate in the mitochondrion. leucine transaminase (EC 2.6.1.42), encoded by YALI0D01265g. PMID 8798704. Reaction included due to orthology and bidirectional BLAST with S. cerevisiae gene, added by getModelFromHomology
- 2-oxoglutarate + L-valine ⇌ 3-methyl-2-oxobutanoate + L-glutamate in the mitochondrion. valine transaminase, mitochondiral (EC 2.6.1.42), encoded by YALI0D01265g. PMID 9748245. Reaction included due to orthology and bidirectional BLAST with S. cerevisiae gene, added by getModelFromHomology
- 3-methyl-2-oxobutanoate + 5,10-methylenetetrahydrofolate + H2O → 2-dehydropantoate + THF in the mitochondrion. 3-methyl-2-oxobutanoate hydroxymethyltransferase (EC 2.1.2.11), encoded by YALI0B18898g. Reaction included due to orthology and bidirectional BLAST with S. cerevisiae gene, added by getModelFromHomology
- H+ + NADPH + 2-dehydropantoate → (R)-pantoate + NADP(+) in the cytoplasm. 2-dehydropantoate 2-reductase (EC 1.1.1.169), encoded by YALI0F20900g. Reaction curated in iYali4.0
- (R)-pantoate + ATP + beta-alanine → (R)-pantothenate + AMP + diphosphate + H+ in the cytoplasm. pantothenate synthase (EC 6.3.2.1), encoded by YALI0B06006g. Reaction included due to orthology and bidirectional BLAST with S. cerevisiae gene, added by getModelFromHomology
- (R)-pantothenate + ATP → (R)-4'-phosphopantothenic acid + ADP + H+ in the cytoplasm. pantothenate kinase (EC 2.7.1.33), encoded by YALI0D25476g. Reaction included due to orthology and bidirectional BLAST with S. cerevisiae gene, added by getModelFromHomology
- (R)-4'-phosphopantothenic acid + CTP + L-cysteine → CMP + diphosphate + H+ + N-[(R)-4-phosphonopantothenoyl]-L-cysteine in the cytoplasm. phosphopantothenate-cysteine ligase (EC 6.3.2.5), encoded by YALI0C06996g. Reaction included due to bidirectional BLAST with S. cerevisiae gene, added by getModelFromHomology
- H+ + N-[(R)-4-phosphonopantothenoyl]-L-cysteine → carbon dioxide + pantetheine 4'-phosphate in the cytoplasm. phosphopantothenoylcysteine decarboxylase (EC 4.1.1.36), encoded by (YALI0E06413g and YALI0C06281g) or YALI0E06413g. Reaction included due to orthology and bidirectional BLAST with S. cerevisiae gene, added by getModelFromHomology, manual curated grRules
- ATP + H+ + pantetheine 4'-phosphate → 3'-dephospho-CoA + diphosphate in the cytoplasm. pantetheine-phosphate adenylyltransferase (EC 2.7.7.3), encoded by YALI0D19426g. PMID 19266201. Reaction included due to orthology with S. cerevisiae gene, added by getModelFromHomology
- (2S)-2-isopropyl-3-oxosuccinate + H+ → 4-methyl-2-oxopentanoate + carbon dioxide in the cytoplasm. 2-oxo-4-methyl-3-carboxypentanoate decarboxylation (EC 2.6.1.42), encoded by YALI0F19910g. Reaction included due to orthology and bidirectional BLAST with S. cerevisiae gene, added by getModelFromHomology
- 2-oxoglutarate + L-leucine ⇌ 4-methyl-2-oxopentanoate + L-glutamate in the cytoplasm. leucine transaminase (EC 2.6.1.42), encoded by YALI0F19910g. PMID 9748245. Reaction included due to orthology and bidirectional BLAST with S. cerevisiae gene, added by getModelFromHomology
- 2-oxoglutarate + L-isoleucine ⇌ (S)-3-methyl-2-oxopentanoate + L-glutamate in the cytoplasm. isoleucine transaminase (EC 2.6.1.42), encoded by YALI0F19910g. PMID 8798704. Reaction included due to orthology and bidirectional BLAST with S. cerevisiae gene, added by getModelFromHomology
- 2-oxoglutarate + L-valine ⇌ 3-methyl-2-oxobutanoate + L-glutamate in the cytoplasm. valine transaminase (EC 2.6.1.42), encoded by YALI0F19910g. PMID 9748245. Reaction included due to orthology and bidirectional BLAST with S. cerevisiae gene, added by getModelFromHomology
- (2S)-2-isopropyl-3-oxosuccinate + H+ → 4-methyl-2-oxopentanoate + carbon dioxide in the mitochondrion. 2-oxo-4-methyl-3-carboxypentanoate decarboxylation (EC 2.6.1.42), encoded by YALI0D01265g. Reaction included due to orthology and bidirectional BLAST with S. cerevisiae gene, added by getModelFromHomology
- H+ + 2 pyruvate → 2-acetyllactic acid + carbon dioxide in the mitochondrion. acetolactate synthase (EC 2.2.1.6), encoded by YALI0C00253g or (YALI0C09636g and YALI0C00253g). PMID 8972574. Reaction included due to orthology and bidirectional BLAST with S. cerevisiae gene, added by getModelFromHomology, manual curated grRules
- 2-acetyllactic acid + H+ + NADPH → (R)-2,3-dihydroxy-3-methylbutanoate + NADP(+) in the mitochondrion. acetohydroxy acid isomeroreductase (EC 1.1.1.86), encoded by YALI0D03135g. PMID 8972574. Reaction included due to orthology and bidirectional BLAST with S. cerevisiae gene, added by getModelFromHomology
- (R)-2,3-dihydroxy-3-methylbutanoate → 3-methyl-2-oxobutanoate + H2O in the mitochondrion. dihydroxy-acid dehydratase (2,3-dihydroxy-3-methylbutanoate) (EC 4.2.1.9), encoded by YALI0C23408g. PMID 14576278. Reaction included due to orthology and bidirectional BLAST with S. cerevisiae gene, added by getModelFromHomology
- 3'-dephospho-CoA + ATP → ADP + coenzyme A + H+ in the mitochondrion. dephospho-CoA kinase (EC 2.7.1.24), encoded by YALI0F09625g. Reaction included due to orthology and bidirectional BLAST with S. cerevisiae gene, added by getModelFromHomology
- ATP + H+ + L-2-aminoadipate + NADPH → AMP + diphosphate + L-allysine + NADP(+) in the cytoplasm. L-aminoadipate-semialdehyde dehydrogenase (NADPH) (EC 1.2.1.31, 1.2.1.95, 2.7.8.7), encoded by YALI0E06457g and YALI0E09306g. PMID 3928261. Reaction included due to orthology with S. cerevisiae gene, added by getModelFromHomology
- ATP + pantetheine → ADP + H+ + pantetheine 4'-phosphate in the cytoplasm. ATP:pantothenate 4'-phosphotransferase (EC 2.7.1.33), encoded by YALI0D25476g. Reaction curated by previous model reconstruction (iNL895, iYL619_PCP, etc.)
- ATP + N-pantothenoylcysteine → ADP + H+ + N-[(R)-4-phosphonopantothenoyl]-L-cysteine in the cytoplasm. ATP:pantothenate 4'-phosphotransferase (EC 2.7.1.33), encoded by YALI0D25476g. Reaction curated by previous model reconstruction (iNL895, iYL619_PCP, etc.)

Genes: YALI0C00253g, YALI0C09636g, YALI0F20900g, YALI0F19910g, YALI0D01265g, YALI0B18898g, YALI0D03135g, YALI0F09625g, YALI0C23408g, YALI0E06457g, YALI0E09306g, YALI0D19426g, YALI0D25476g, YALI0B06006g, YALI0C06996g, YALI0E06413g, YALI0C06281g